# Cardiolipin Biosynthesis CL(i-16:0/17:0/24:0/25:0) (PW323661)

Organism: Mus musculus
Category: Metabolic
Propagated by homology from PW239650

## Description
Cardiolipin (CL) is an important component of the inner mitochondrial membrane where it constitutes about 20% of the total lipid composition. It is essential for the optimal function of numerous enzymes that are involved in mitochondrial energy metabolism (Wikipedia). Cardiolipin biosynthesis occurs mainly in the mitochondria, but there also exists an alternative synthesis route for CDP-diacylglycerol that takes place in the endoplasmic reticulum. This second route may supplement this pathway. All membrane-localized enzymes are coloured dark green in the image. First, dihydroxyacetone phosphate (or glycerone phosphate) from glycolysis is used by the cytosolic enzyme glycerol-3-phosphate dehydrogenase [NAD(+)] to synthesize sn-glycerol 3-phosphate. Second, the mitochondrial outer membrane enzyme glycerol-3-phosphate acyltransferase esterifies an acyl-group to the sn-1 position of sn-glycerol 3-phosphate to form 1-acyl-sn-glycerol 3-phosphate (lysophosphatidic acid or LPA). Third, the enzyme 1-acyl-sn-glycerol-3-phosphate acyltransferase converts LPA into phosphatidic acid (PA or 1,2-diacyl-sn-glycerol 3-phosphate) by esterifying an acyl-group to the sn-2 position of the glycerol backbone. PA is then transferred to the inner mitochondrial membrane to continue cardiolipin synthesis. Fourth, magnesium-dependent phosphatidate cytidylyltransferase catalyzes the conversion of PA into CDP-diacylglycerol. Fifth, CDP-diacylglycerol--glycerol-3-phosphate 3-phosphatidyltransferase synthesizes phosphatidylglycerophosphate (PGP). Sixth, phosphatidylglycerophosphatase and protein-tyrosine phosphatase dephosphorylates PGP to form phosphatidylglycerol (PG). Last, cardiolipin synthase catalyzes the synthesis of cardiolipin by transferring a phosphatidyl group from a second CDP-diacylglycerol to PG. It requires a divalent metal cation cofactor.

## Reactions among these elements
1. Dihydroxyacetone phosphate + NADH => Glycerol 3-phosphate + NAD; catalysed by Glycerol-3-phosphate dehydrogenase [NAD(+)], cytoplasmic (Gpd1)

## Proteins
Glycerol-3-phosphate dehydrogenase [NAD(+)], cytoplasmic (Gpd1, P13707); Glycerol-3-phosphate dehydrogenase [NAD(+)], cytoplasmic (Gpd1, Q5DTS5); 1-Acyl-sn-glycerol-3-phosphate acyltransferase epsilon (Agpat5, Q9D1E8); 1-acyl-sn-glycerol-3-phosphate acyltransferase epsilon (Agpat5, Q8CGN6); Phosphatidate cytidylyltransferase 2 (Cds2, Q99L43); Phosphatidate cytidylyltransferase 2 (Cds2, Q6NSU1); CDP-diacylglycerol--glycerol-3-phosphate 3-phosphatidyltransferase, mitochondrial (Pgs1, Q8BHF7); CDP-diacylglycerol--glycerol-3-phosphate 3-phosphatidyltransferase, mitochondrial (Pgs1, Q8R4R7); Phosphatidylglycerophosphatase and protein-tyrosine phosphatase 1 (Ptpmt1, Q66GT5); Phosphatidylglycerophosphatase and protein-tyrosine phosphatase 1 (Ptpmt1, Q9D622); Glycerol-3-phosphate acyltransferase; Cardiolipin synthase

## Genes in the diagram
Gpam, Crls1

## Metabolites
Coenzyme A; Cytidine monophosphate; Cytidine triphosphate; Dihydroxyacetone phosphate; Glycerol 3-phosphate; Heptadecanoyl-CoA; Hydrogen Ion; Isohexadecanoyl-CoA; NAD; NADH; PG(16:0/16:0); Phosphate; Pyrophosphate; Water